One subsystem of AGORA2 Yersinia enterocolitica IP2222, a genome-scale metabolic model of Yersinia enterocolitica IP2222, version 2.01: 44 reactions and 77 genes.

1. 1-Pyrroline-4-hydroxy-2-carboxylate aminohydrolase (decyclizing), EC 3.5.4.22
   1-Pyrroline-4-hydroxy-2-carboxylate + H2O + H+ <-> 2,5-Dioxopentanoate + Ammonium  (cytosol)
   Genes: YEPO36_RS03475

2. 5-deoxyadenosine nuclosidase
   5-Deoxyadenosine + H2O -> 5-deoxyribose + Adenine  (cytosol)

3. acetylglutamate kinase, EC 2.7.2.8
   N-acetyl-L-glutamate(2-) + ATP -> N-acetyl-L-gamma-glutamyl phosphate(3-) + ADP  (cytosol)
   Genes: (WP_032902122.1 or YEPO36_RS21945) or (WP_032902122.1 or YEPO36_RS21945)

4. N-acetylornithine carbamoyltransferase, EC 2.1.3.9
   N(2)-acetyl-L-ornithine + Carbamoyl phosphate -> N-Acetyl-L-citrulline + phosphate  (cytosol)
   Genes: YEPO36_RS02070 or WP_005167408.1 or WP_019083880.1 or WP_005157073.1

5. Trans-aconitate methyltransferase, EC 2.1.1.144
   trans-Aconitate + S-Adenosyl-L-methionine -> E-3-carboxy-2-pentenedioate 6-methyl ester + S-Adenosyl-L-homocysteine  (cytosol)
   Genes: WP_019081068.1 or YEPO36_RS05360

6. acetylornithine transaminase, EC 2.6.1.11
   N(2)-acetyl-L-ornithine + 2-Oxoglutarate <-> 2-acetamido-5-oxopentanoate + L-glutamate  (cytosol)
   Genes: YEPO36_RS18175

7. glutamate 5-kinase, EC 2.7.2.11
   ATP + L-glutamate -> ADP + L-Glutamate 5-phosphate  (cytosol)
   Genes: YEPO36_RS03265 or WP_005167536.1

8. Glutamate-5-semialdehyde dehydrogenase, reversible, EC 1.2.1.41
   L-Glutamate 5-phosphate + H+ + NADPH <-> L-Glutamate 5-semialdehyde + NADP+ + phosphate  (cytosol)
   Genes: YEPO36_RS03270

9. Adenosylmethionine Decarboxylase, EC 4.1.1.50
   S-Adenosyl-L-methionine + H+ -> S-Adenosylmethioninamine + CO2  (cytosol)
   Genes: YEPO36_RS16815

10. allophanate hydrolase, EC 3.5.1.54
   Allophanate + H2O + 3 H+ -> 2 CO2 + 2 Ammonium  (cytosol)
   Genes: YEPO36_RS04765 and YEPO36_RS04770

11. amidase, EC 3.5.1.4
   4-Guanidinobutanamide + H2O -> 4-Guanidinobutanoate + Ammonium  (cytosol)
   Genes: YEPO36_RS03105 or YEPO36_RS16260

12. 4-Guanidinobutanoate amidinohydrolase
   4-Guanidinobutanoate + H2O <-> 4-Aminobutanoate + Urea  (cytosol)
   Genes: YEPO36_RS18215 or WP_019081530.1

13. L-Arginine:glycine amidinotransferase
   4-Aminobutanoate + L-arginine <-> 4-Guanidinobutanoate + Ornithine  (cytosol)
   Genes: YEPO36_RS09330 or WP_005157047.1 or YEPO36_RS17310

14. ornithine cyclodeaminase, EC 4.3.1.12
   Ornithine -> Ammonium + L-proline  (cytosol)
   Genes: YEPO36_RS19260

15. L-ProlineNADP+ 5-oxidoreductase, EC 1.5.1.2
   NADP+ + L-proline <-> 1-Pyrroline-5-carboxylate + 2 H+ + NADPH  (cytosol)
   Genes: YEPO36_RS01975 or WP_019079020.1

16. L-ProlineNAD+ 5-Oxidoreductase, EC 1.5.1.2, 1.5.99.8
   NAD+ + L-proline -> 1-Pyrroline-5-carboxylate + 2 H+ + NADH  (cytosol)
   Genes: YEPO36_RS01975 or WP_019079020.1

17. Proline Dehydrogenase, EC 1.5.-.-, 1.5.99.8
   FAD + L-proline -> 1-Pyrroline-5-carboxylate + FADH2 + H+  (cytosol)
   Genes: YEPO36_RS06965

18. urease, EC 3.5.1.5
   H2O + 2 H+ + Urea -> CO2 + 2 Ammonium  (cytosol)
   Genes: (YEPO36_RS15585 and YEPO36_RS15580 and YEPO36_RS15575) or ((YEPO36_RS15565 or WP_005164256.1) and (WP_019083838.1 or YEPO36_RS15570) and (WP_004390399.1 or YEPO36_RS15560) and (WP_019083837.1 or YEPO36_RS15555)) or (WP_005157118.1 or YEPO36_RS01995)

19. amidase, EC 3.5.1.4
   H2O + 2-Phenylacetamide -> Ammonium + phenylacetate  (cytosol)
   Genes: YEPO36_RS16260 or YEPO36_RS03105

20. amidase, EC 3.5.1.4
   Acetamide + H2O -> Acetate + Ammonium  (cytosol)
   Genes: YEPO36_RS16260 or YEPO36_RS03105

21. amidase, EC 3.5.1.4
   Acrylamide + H2O -> acrylate + Ammonium  (cytosol)
   Genes: YEPO36_RS03105 or YEPO36_RS16260

22. Arginine deiminase, EC 3.5.3.6
   L-arginine + H2O -> L-citrulline + Ammonium  (cytosol)
   Genes: (YEPO36_RS17630 or WP_019080617.1) or (WP_019080617.1 or YEPO36_RS17630)

23. arginine decarboxylase, EC 4.1.1.19
   L-arginine + H+ -> agmatinium(2+) + CO2  (cytosol)
   Genes: YEPO36_RS02055 or WP_019082398.1

24. Agmantine deiminase, EC 3.5.3.12
   agmatinium(2+) + H2O -> N-Carbamoylputrescine + Ammonium  (cytosol)
   Genes: WP_019082391.1 or YEPO36_RS01990

25. Arginine racemase
   L-arginine <-> D-arginine  (cytosol)
   Genes: YEPO36_RS20760 or YEPO36_RS13435

26. Arginine succinyltransferase, EC 2.3.1.109
   L-arginine + Succinyl-CoA -> CoA + H+ + N2-Succinyl-L-arginine  (cytosol)
   Genes: YEPO36_RS07705 or WP_019082993.1

27. Succinylarginine dihydrolase, EC 2.6.1.69
   2 H2O + 2 H+ + N2-Succinyl-L-arginine -> CO2 + 2 Ammonium + N2-Succinyl-L-ornithine  (cytosol)
   Genes: (YEPO36_RS07715 or WP_019082995.1) or (WP_019080617.1 or YEPO36_RS17630)

28. Succinylornithine transaminase, EC 2.6.1.81
   2-Oxoglutarate + N2-Succinyl-L-ornithine -> L-glutamate + N2-Succinyl-L-glutamate 5-semialdehyde  (cytosol)
   Genes: YEPO36_RS07700

29. Succinylglutamic semialdehyde dehydrogenase, EC 1.2.1.71
   H2O + NAD+ + N2-Succinyl-L-glutamate 5-semialdehyde -> 2 H+ + NADH + N2-Succinyl-L-glutamate  (cytosol)
   Genes: YEPO36_RS07710

30. Succinylglutamate desuccinylase, EC 3.5.1.96
   H2O + N2-Succinyl-L-glutamate -> L-glutamate + Succinate  (cytosol)
   Genes: (YEPO36_RS07720 or WP_026018209.1) or (WP_026018209.1 or YEPO36_RS07720)

31. Creatinine iminohydrolase
   creatinine + H2O + H+ <-> N-Methylhydantoin + Ammonium  (cytosol)
   Genes: WP_005162354.1 or (WP_005165846.1 or YEPO36_RS09410)

32. L-Erythro-4-Hydroxyglutamate:2-Oxoglutarate Aminotransferase, EC 2.6.1.1
   2-Oxoglutarate + erythro-4-hydroxy-L-glutamate(1-) -> 4-hydroxy-2-oxoglutarate(2-) + L-glutamate  (cytosol)
   Genes: YEPO36_RS11960 or YEPO36_RS01785 or YEPO36_RS13300 or YEPO36_RS15695

33. 2-dehydro-3-deoxy-phosphogluconate aldolase, EC 4.1.2.14
   4-hydroxy-2-oxoglutarate(2-) <-> glyoxylate + Pyruvate  (cytosol)
   Genes: (YEPO36_RS09950 and YEPO36_RS09950) or YEPO36_RS09950

34. gamma-glutamyl-gamma aminobutyric acid dehydrogenase, EC 1.2.1.-
   gamma-glutamyl-gamma-butyraldehyde + H2O + NADP+ <-> gamma-glutamyl-gamma aminobutyric acid + 2 H+ + NADPH  (cytosol)
   Genes: YEPO36_RS18480 or WP_019081992.1 or WP_019081568.1

35. Gamma-glutamyl-gamma aminobutyric acid dehydrogenase, NAD, EC 1.2.1.-
   gamma-glutamyl-gamma-butyraldehyde + H2O + NAD+ <-> gamma-glutamyl-gamma aminobutyric acid + 2 H+ + NADH  (cytosol)
   Genes: YEPO36_RS18480 or WP_019081568.1 or WP_019081992.1

36. methylthioadenosine nucleosidase, EC 3.2.2.16
   5-Methylthioadenosine + H2O -> 5-Methylthio-D-ribose + Adenine  (cytosol)
   Genes: YEPO36_RS16670 and YEPO36_RS16670

37. 5-methylthioribose kinase, EC 2.7.1.100
   5-Methylthio-D-ribose + ATP -> 5-Methylthio-5-deoxy-D-ribose 1-phosphate + ADP + H+  (cytosol)
   Genes: YEPO36_RS03135 or WP_019082500.1

38. 5-Methylthioribose-1-Phosphate Isomerase, EC 5.3.1.23
   5-Methylthio-5-deoxy-D-ribose 1-phosphate <-> 5-Methylthio-5-deoxy-D-ribulose 1-phosphate  (cytosol)
   Genes: YEPO36_RS03130

39. 5-Methylthio-5-Deoxy-D-Ribulose 1-Phosphate Dehydratase, EC 4.2.1.109
   5-Methylthio-5-deoxy-D-ribulose 1-phosphate -> 2,3-diketo-5-methylthio-1-phosphopentane + H2O  (cytosol)
   Genes: YEPO36_RS03115

40. Proline dehydrogenase (trans-4-Hydroxy-L-proline), EC 1.5.99.8
   trans-4-hydroxy-L-proline + FAD <-> L-1-Pyrroline-3-hydroxy-5-carboxylate + FADH2 + H+  (cytosol)
   Genes: YEPO36_RS06965

41. Spermidine:putrescine 4-aminobutyltransferase
   Putrescine + Spermidine <-> trimethylenediaminium + Homospermidine  (cytosol)
   Genes: (WP_019084396.1 or YEPO36_RS21915) or WP_019083379.1

42. Putrescine:putrescine 4-aminobutyltransferase (ammonia-forming)
   2 Putrescine <-> Homospermidine + Ammonium  (cytosol)
   Genes: YEPO36_RS21915 or WP_019084396.1

43. Spermidine acetyltransferase, EC 2.3.1.57
   Acetyl-CoA + Spermidine -> N(1)-acetylspermidinium(2+) + CoA + H+  (cytosol)
   Genes: WP_005162143.1 or YEPO36_RS14365

44. Spermidine acetyltransferase (N8), EC 2.3.1.57, 2.6.1.29
   Acetyl-CoA + Spermidine -> CoA + H+ + N(8)-acetylspermidinium(2+)  (cytosol)
   Genes: YEPO36_RS14365 or WP_005162143.1

Subsystem: Arginine and proline metabolism